Transport of unknown mechanism in an organism or community that the file does not name
Subsystem of SRR9275041.asm1 (Gibbons-Lab/2021_microbiome_course_data), a genome-scale metabolic model of an organism or community that the file does not name. It holds 5 reactions.
The model file names no subsystems; reactions are grouped by the subsystem or pathway that their identifiers have in BiGG, VMH, KEGG or MetaCyc, so a group may be only a fragment of its pathway.

1. Acetamide transport, extracellular
   Acetamide [extracellular space] => Acetamide [cytosol]
   MetaNetX MNXR95496

2. Release of biotin across the basolatral membrane
   Biotin [cytosol] <=> Biotin [extracellular space]
   Rhea 28458, 28459; MetaNetX MNXR96333

3. DHPt
   4,5-dihydroxy-2,3-pentanedione [cytosol] => 4,5-dihydroxy-2,3-pentanedione [extracellular space]

4. IBTOLt
   Isobutanol [cytosol] => Isobutanol [extracellular space]

5. Thiamine transprot (passive - red blood cell)
   Thiamin [extracellular space] <=> Thiamin [cytosol]
   MetaNetX MNXR131128